mevalonate pathway II (archaea) in an organism or community that the file does not name
Subsystem of L_lactis_310 (DriesClose/Validation-PaRMMoSaHN), a genome-scale metabolic model of an organism or community that the file does not name. It holds 8 reactions and 6 genes.

reaction | equation | compartment | EC | gene rule | PMID
Acetyl-CoA:acetyl-CoA C-acetyltransferase | 2 Acetyl-CoA <-> CoA + Acetoacetyl-CoA | cytosol | 2.3.1.16, 2.3.1.9 | MAHDIM_08525 or MAHDIM_10125 | -
acetyl-CoA:acetoacetyl-CoA C-acetyltransferase (thioester-hydrolysing, carboxymethyl-forming) | H2O + Acetyl-CoA + Acetoacetyl-CoA -> H+ + CoA + HMG-CoA | cytosol | 2.3.3.10, 4.1.3.5 | MAHDIM_08530 | -
(R)-Mevalonate:NADP+ oxidoreductase (CoA acylating) | 2 H+ + 2 NADPH + HMG-CoA -> 2 NADP + CoA + Mevalonic acid | cytosol | 1.1.1.34 | MAHDIM_08520 | -
ATP:(R)-mevalonate 5-phosphotransferase | ATP + Mevalonic acid -> H+ + ADP + 5-phosphomevalonate | cytosol | 2.7.1.36 | MAHDIM_02650 | -
butanoyl-CoA:acetyl-CoA C-butanoyltransferase | Acetyl-CoA + Butyryl-CoA <-> CoA + 3-Oxohexanoyl-CoA | cytosol | 2.3.1.9, 2.3.1.16 | MAHDIM_08525 or MAHDIM_10125 | -
Isopentenyl phosphate isomerase | Isopentenyl phosphate <-> DMAP | cytosol | 5.3.3.2 | MAHDIM_02665 | -
isopentenyl phosphate kinase | H+ + ATP + Isopentenyl phosphate <-> ADP + Isopentenyldiphosphate | cytosol | 2.7.4.26 | - | -
Isopentenyl-diphosphate delta3-delta2-isomerase | Isopentenyldiphosphate <-> DMAPP | cytosol | 5.3.3.2 | MAHDIM_02665 | -

Genes: MAHDIM_08525, MAHDIM_10125, MAHDIM_02665, MAHDIM_08530, MAHDIM_08520, MAHDIM_02650